Glycolysis / Gluconeogenesis in Hydrogenovibrio halophilus DSM 12350
Subsystem of EMBL GEMs Hydrogenovibrio halophilus DSM 12350, a genome-scale metabolic model of Hydrogenovibrio halophilus DSM 12350. It holds 19 reactions and 25 genes.
The model file names no subsystems; reactions are grouped by the subsystem or pathway that their identifiers have in BiGG, VMH, KEGG or MetaCyc, so a group may be only a fragment of its pathway.

- D-Glycerate 2-phosphate <-> H2O + Phosphoenolpyruvate in the cytosol. Enolase (EC 4.2.1.11), encoded by WP_024851142.1.
- ADP + H+ + Phosphoenolpyruvate -> ATP + Pyruvate in the cytosol. Pyruvate kinase (EC 2.7.1.40), encoded by WP_024850291.1 or WP_024851493.1.
- Coenzyme A + Nicotinamide adenine dinucleotide + Pyruvate -> Acetyl-CoA + CO2 + Nicotinamide adenine dinucleotide - reduced in the cytosol. Pyruvate dehydrogenase (EC 2.3.1.12), encoded by WP_024851271.1 and WP_024851272.1 and WP_024851273.1.
- ATP + H2O + Pyruvate -> AMP + 2 H+ + Phosphoenolpyruvate + Phosphate in the cytosol. Phosphoenolpyruvate synthase (EC 2.7.9.2), encoded by WP_024851075.1.
- ATP + D-Glucose -> ADP + D-Glucose 6-phosphate + H+ in the cytosol. Hexokinase (D-glucose:ATP) (EC 2.7.1.2), encoded by WP_024850593.1 or WP_024851219.1.
- D-Glucose 6-phosphate <-> D-Fructose 6-phosphate in the cytosol. Glucose-6-phosphate isomerase (EC 5.3.1.9), encoded by WP_024850730.1.
- ATP + D-Fructose 6-phosphate -> ADP + D-Fructose 1,6-bisphosphate + H+ in the cytosol. Phosphofructokinase (EC 2.7.1.11), encoded by WP_051453394.1.
- D-Fructose 1,6-bisphosphate <-> Dihydroxyacetone phosphate + Glyceraldehyde 3-phosphate in the cytosol. Fructose-bisphosphate aldolase (EC 4.1.2.13), encoded by WP_024850292.1.
- Dihydroxyacetone phosphate <-> Glyceraldehyde 3-phosphate in the cytosol. Triose-phosphate isomerase (EC 5.3.1.1), encoded by WP_024851444.1.
- Glyceraldehyde 3-phosphate + Nicotinamide adenine dinucleotide + Phosphate <-> 3-Phospho-D-glyceroyl phosphate + H+ + Nicotinamide adenine dinucleotide - reduced in the cytosol. Glyceraldehyde-3-phosphate dehydrogenase (EC 1.2.1.59), encoded by WP_024850289.1 or WP_024851851.1.
- 3-Phospho-D-glyceroyl phosphate + H+ + Nicotinamide adenine dinucleotide phosphate - reduced -> Glyceraldehyde 3-phosphate + Nicotinamide adenine dinucleotide phosphate + Phosphate in the cytosol. Glyceraldehyde-3-phosphate dehydrogenase (NAD(P)+) (phosphorylating) (EC 1.2.1.59), encoded by WP_024851851.1.
- 3-Phospho-D-glycerate + ATP <-> 3-Phospho-D-glyceroyl phosphate + ADP in the cytosol. Phosphoglycerate kinase (EC 2.7.2.3), encoded by WP_024850290.1.
- D-Fructose 1,6-bisphosphate + H2O -> D-Fructose 6-phosphate + Phosphate in the cytosol. Fructose-bisphosphatase (EC 3.1.3.11), encoded by WP_024851484.1.
- D-Glycerate 2-phosphate <-> 3-Phospho-D-glycerate in the cytosol. Phosphoglycerate mutase (EC 5.4.2.12), encoded by WP_024850757.1 or WP_024851952.1 or WP_024852007.1.
- Glycogen -> Branching glycogen in the cytosol. 1,4-alpha-glucan branching enzyme (glycogen -> bglycogen) (EC 2.4.1.18), encoded by WP_024851215.1.
- Branching glycogen -> Glycogen in the cytosol. Glycogen debranching enzyme (bglycogen -> glycogen) (EC 2.4.1.18), no gene assigned.
- Glycogen + Phosphate -> D-Glucose 1-phosphate in the cytosol. Glycogen phosphorylase, encoded by WP_024851213.1 or WP_024851215.1.
- ATP + D-Glucose 1-phosphate + H+ -> ADPglucose + Diphosphate in the cytosol. Glucose-1-phosphate adenylyltransferase (EC 2.7.7.27), encoded by WP_024850729.1 or WP_024851218.1.
- ADPglucose -> ADP + Glycogen + H+ in the cytosol. Glycogen synthase (ADPGlc) (EC 2.4.1.21), encoded by WP_024851214.1.

Genes: WP_024851142.1, WP_024850292.1, WP_024851484.1, WP_024850289.1, WP_024851851.1, WP_024851215.1, WP_024851213.1, WP_024851214.1, WP_024850729.1, WP_024851218.1, WP_024850593.1, WP_024851219.1, WP_024851271.1, WP_024851272.1, WP_024851273.1, WP_051453394.1, WP_024850730.1, WP_024850290.1, WP_024850757.1, WP_024851952.1, WP_024852007.1, WP_024851075.1, WP_024850291.1, WP_024851493.1, WP_024851444.1